De Novo Triacylglycerol Biosynthesis TG(14:1(9Z)/20:3(5Z,8Z,11Z)/18:1(11Z)) (PW172205)

Organism: Rattus norvegicus
Category: Metabolic
Propagated by homology from PW021756

Description
A triglyceride (TG, triacylglycerol, TAG, or triacylglyceride) is an ester derived from glycerol and three fatty acids. Triglycerides are the main constituents of body fat in humans and other animals, as well as vegetable fat. They are also present in the blood to enable the bidirectional transference of adipose fat and blood glucose from the liver, and are a major component of human skin oils. (Wikipedia) De novo biosynthesis of triglycerides is also known as the phosphatidic acid pathway, and it is mainly associated with the liver and adipose tissue. All membrane-localized enzymes are coloured dark green in the image. First, dihydroxyacetone phosphate (or glycerone phosphate) from glycolysis is used by the cytosolic enzyme glycerol-3-phosphate dehydrogenase [NAD(+)] to synthesize sn-glycerol 3-phosphate. Second, the mitochondrial outer membrane enzyme glycerol-3-phosphate acyltransferase esterifies an acyl-group to the sn-1 position of sn-glycerol 3-phosphate to form 1-acyl-sn-glycerol 3-phosphate (lysophosphatidic acid or LPA). The next three steps are localized to the endoplasmic reticulum membrane. The enzyme 1-acyl-sn-glycerol-3-phosphate acyltransferase converts LPA into phosphatidic acid (1,2-diacyl-sn-glycerol 3-phosphate) by esterifying an acyl-group to the sn-2 position of the glycerol backbone. Next, magnesium-dependent phosphatidate phosphatase catalyzes the conversion of phosphatidic acid into diacylglycerol. Last, the enzyme diacylglycerol O-acyltransferase synthesizes triacylglycerol from diacylglycerol and a fatty acyl-CoA.

Proteins
Glycerol-3-phosphate dehydrogenase [NAD(+)], cytoplasmic (Gpd1, Q5I0F4)

Metabolites
cis-Vaccenoyl-CoA; Coenzyme A; DG(14:1(9Z)/20:3(5Z,8Z,11Z)/0:0); Dihydroxyacetone phosphate; Glycerol 3-phosphate; Hydrogen Ion; LysoPA(14:1(9Z)/0:0); Meadoyl-CoA; Myristoleoyl-CoA; NAD; NADH; PA(14:1(9Z)/20:3(5Z,8Z,11Z)); Phosphate; TG(14:1(9Z)/20:3(5Z,8Z,11Z)/18:1(11Z)); Water

Reactions among these elements
1. Dihydroxyacetone phosphate + NADH => Glycerol 3-phosphate + NAD; catalysed by Glycerol-3-phosphate dehydrogenase [NAD(+)], cytoplasmic
2. Myristoleoyl-CoA + Glycerol 3-phosphate => Coenzyme A + LysoPA(14:1(9Z)/0:0); catalysed by Glycerol-3-phosphate acyltransferase (Gpat2)
3. LysoPA(14:1(9Z)/0:0) + Meadoyl-CoA => Coenzyme A + PA(14:1(9Z)/20:3(5Z,8Z,11Z)); catalysed by 1-Acyl-sn-glycerol-3-phosphate acyltransferase
4. PA(14:1(9Z)/20:3(5Z,8Z,11Z)) + Water => DG(14:1(9Z)/20:3(5Z,8Z,11Z)/0:0) + Phosphate; catalysed by Phosphatidate phosphatase
5. DG(14:1(9Z)/20:3(5Z,8Z,11Z)/0:0) + cis-Vaccenoyl-CoA => TG(14:1(9Z)/20:3(5Z,8Z,11Z)/18:1(11Z)) + Coenzyme A; catalysed by Diacylglycerol O-acyltransferase